I46 (AGStecher/OMM12-Resource): nicotine degradation IV
Organism: [Clostridium] innocuum
20 reactions.

1. UDPglucuronate beta-D-glucuronosyltransferase(acceptor-unspecific) (rxn01697_c0), EC 2.4.1.17
   Estrone + UDPglucuronate <=> UDP + Estrone glucuronide  (cytosol)

2. UDPglucuronate beta-D-glucuronosyltransferase(acceptor-unspecific) (rxn01721_c0), EC 2.4.1.17
   2 H+ + 2 UDPglucuronate + Bilirubin => 2 UDP + Bilirubin-bisglucuronoside  (cytosol)

3. UDPglucuronate beta-D-glucuronosyltransferase(acceptor-unspecific) (rxn01795_c0), EC 2.4.1.17
   UDPglucuronate + Androsterone <=> UDP + Androsterone glucuronide  (cytosol)

4. 17beta-hydroxysteroid UDP-glucuronosyltransferase (rxn01812_c0), EC 2.4.1.17
   UDPglucuronate + Testosterone <=> UDP + Testosterone glucuronide  (cytosol)

5. rxn02078 (rxn02078_c0), EC 2.4.1.17
   H+ + UDPglucuronate + Tretin M => UDP + Retinoyl glucuronide  (cytosol)

6. UDPglucuronate beta-D-glucuronosyltransferase(acceptor-unspecific) (rxn02217_c0), EC 2.4.1.17
   Estradiol + UDPglucuronate <=> UDP + Estradiol-17beta 3-glucuronide  (cytosol)

7. UDPglucuronate beta-D-glucuronosyltransferase(acceptor-unspecific) (rxn03024_c0), EC 2.4.1.17
   UDPglucuronate + Etiocholan-3alpha-ol-17-one <=> UDP + Etiocholan-3alpha-ol-17-one 3-glucuronide  (cytosol)

8. UDPglucuronate beta-D-glucuronosyltransferase(acceptor-unspecific) (rxn03025_c0), EC 2.4.1.17
   UDPglucuronate + 2-Methoxyestrone <=> UDP + 2-Methoxyestrone 3-glucuronide  (cytosol)

9. UDPglucuronate beta-D-glucuronosyltransferase(acceptor-unspecific) (rxn03026_c0), EC 2.4.1.17
   UDPglucuronate + 2-Methoxyestradiol-17beta <=> UDP + 2-Methoxy-estradiol-17beta 3-glucuronide  (cytosol)

10. UDPglucuronate beta-D-glucuronosyltransferase(acceptor-unspecific) (rxn03202_c0), EC 2.4.1.17
   UDPglucuronate + Estriol <=> UDP + 16-Glucuronide-estriol  (cytosol)

11. UDP-glucuronate beta-D-glucuronosyltransferase (rxn04909_c0), EC 2.4.1.17
   UDPglucuronate + Trichloroethanol <=> UDP + Urochloralic acid  (cytosol)

12. rxn11787 (rxn11787_c0), EC 2.4.1.17
   UDPglucuronate + SN-38 <=> UDP + SN-38G  (cytosol)

13. rxn11789 (rxn11789_c0), EC 2.4.1.17
   UDPglucuronate + Codeine <=> UDP + Codeine-6-glucuronide  (cytosol)

14. rxn11790 (rxn11790_c0), EC 2.4.1.17
   UDPglucuronate + Morphine <=> UDP + Morphine-3-glucuronide  (cytosol)

15. rxn11791 (rxn11791_c0), EC 2.4.1.17
   UDPglucuronate + Morphine <=> UDP + Morphine-6-glucuronide  (cytosol)

16. UDPglucuronate beta-D-glucuronosyltransferase (acceptor-unspecific) (rxn14014_c0), EC 2.4.1.17
   UDPglucuronate + ROH <=> UDP + Glucuronide  (cytosol)

17. UDP-glucuronate glucuronohydrolase (rxn14144_c0), EC 2.4.1.17
   H2O + UDPglucuronate => UDP + Glucuronate  (cytosol)

18. UDP-glucuronate glucuronohydrolase (rxn15770_c0), EC 2.4.1.17
   H2O + UDPglucuronate => UDP + beta-D-Glucuronic acid  (cytosol)

19. R09426 (rxn16263_c0), EC 2.4.1.17
   UDPglucuronate + 4-(Methylnitrosamino)-1-(3-pyridyl)-1-butanol <=> UDP + 4-(Methylnitrosamino)-1-(3-pyridyl)-1-butanol glucuronide  (cytosol)

20. R09427 (rxn16264_c0), EC 2.4.1.17
   H+ + UDPglucuronate + 4-(Methylnitrosamino)-1-(3-pyridyl)-1-butanol <=> UDP + NNAL-N-glucuronide  (cytosol)